Cardiolipin Biosynthesis CL(18:0/18:0/18:2(9Z,12Z)/18:2(9Z,12Z)) (SMP0099073, PW100096)

Organism: Drosophila melanogaster
Category: Metabolic

Summary
Cardiolipin (CL) is an important component of the inner mitochondrial membrane where it constitutes about 20% of the total lipid composition. It is essential for the optimal function of numerous enzymes that are involved in mitochondrial energy metabolism (Wikipedia). Cardiolipin biosynthesis occurs mainly in the mitochondria, but there also exists an alternative synthesis route for CDP-diacylglycerol that takes place in the endoplasmic reticulum. This second route may supplement this pathway. All membrane-localized enzymes are coloured dark green in the image. First, dihydroxyacetone phosphate (or glycerone phosphate) from glycolysis is used by the cytosolic enzyme glycerol-3-phosphate dehydrogenase [NAD(+)] to synthesize sn-glycerol 3-phosphate. Second, the mitochondrial outer membrane enzyme glycerol-3-phosphate acyltransferase esterifies an acyl-group to the sn-1 position of sn-glycerol 3-phosphate to form 1-acyl-sn-glycerol 3-phosphate (lysophosphatidic acid or LPA). Third, the enzyme 1-acyl-sn-glycerol-3-phosphate acyltransferase converts LPA into phosphatidic acid (PA or 1,2-diacyl-sn-glycerol 3-phosphate) by esterifying an acyl-group to the sn-2 position of the glycerol backbone. PA is then transferred to the inner mitochondrial membrane to continue cardiolipin synthesis. Fourth, magnesium-dependent phosphatidate cytidylyltransferase catalyzes the conversion of PA into CDP-diacylglycerol. Fifth, CDP-diacylglycerol--glycerol-3-phosphate 3-phosphatidyltransferase synthesizes phosphatidylglycerophosphate (PGP). Sixth, phosphatidylglycerophosphatase and protein-tyrosine phosphatase dephosphorylates PGP to form phosphatidylglycerol (PG). Last, cardiolipin synthase catalyzes the synthesis of cardiolipin by transferring a phosphatidyl group from a second CDP-diacylglycerol to PG. It requires a divalent metal cation cofactor.

Steps
1. NADH + Dihydroxyacetone phosphate + Hydrogen Ion => NAD + Glycerol 3-phosphate; enzyme: Glycerol-3-phosphate dehydrogenase [NAD(+)], cytoplasmic (Gpdh)
2. Stearoyl-CoA + Glycerol 3-phosphate => Coenzyme A + LPA(18:0/0:0); enzyme: BcDNA.GH07066 (mino)
3. Stearoyl-CoA + LPA(18:0/0:0) => Coenzyme A + PA(18:0/18:0); enzyme: 1-acyl-sn-glycerol-3-phosphate acyltransferase (Agpat1)
4. Transport: PA(18:0/18:0) [Mitochondrial Outer Membrane] => PA(18:0/18:0) [Mitochondrial Inner Membrane]
5. Cytidine triphosphate + PA(18:0/18:0) => Pyrophosphate + CDP-DG(18:0/18:0); enzyme: Phosphatidate cytidylyltransferase (CdsA-RA); EC 2.7.7.41
6. CDP-DG(18:0/18:0) + Glycerol 3-phosphate => Cytidine monophosphate + PGP(18:0/18:0); enzyme: CDP-diacylglycerol--glycerol-3-phosphate 3-phosphatidyltransferase (PL D); EC 2.7.8.5
7. Water + PGP(18:0/18:0) => PG(18:0/18:0) + Phosphate; enzyme: Phosphatidylglycerophosphatase and protein-tyrosine phosphatase 1 (PTPMT1)
8. PG(18:0/18:0) + CDP-DG(18:2(9Z,12Z)/18:2(9Z,12Z)) => Cytidine monophosphate + CL(18:0/18:0/18:2(9Z,12Z)/18:2(9Z,12Z)); enzyme: Probable cardiolipin synthase (CMP-forming) (CLS)

Linked pathways
Glycolysis via Dihydroxyacetone phosphate

Proteins
Phosphatidate cytidylyltransferase (CdsA-RA, B6IDT4); BcDNA.GH07066 (mino, Q9Y137); 1-acyl-sn-glycerol-3-phosphate acyltransferase (Agpat1, Q9VYJ4); Glycerol-3-phosphate dehydrogenase [NAD(+)], cytoplasmic (Gpdh, Q9VML0); CDP-diacylglycerol--glycerol-3-phosphate 3-phosphatidyltransferase (PL D, Q9VE36); Phosphatidylglycerophosphatase and protein-tyrosine phosphatase 1 (PTPMT1, Q9VCI6); Probable cardiolipin synthase (CMP-forming) (CLS, Q9VBN4)

Metabolites
CDP-DG(18:0/18:0); CDP-DG(18:2(9Z,12Z)/18:2(9Z,12Z)); CL(18:0/18:0/18:2(9Z,12Z)/18:2(9Z,12Z)); Coenzyme A; Cytidine monophosphate; Cytidine triphosphate; Dihydroxyacetone phosphate; Glycerol 3-phosphate; Hydrogen Ion; LPA(18:0/0:0); NAD; NADH; PA(18:0/18:0); PG(18:0/18:0); PGP(18:0/18:0); Phosphate; Pyrophosphate; Stearoyl-CoA; Water